One subsystem of Alcanivorax-pacificus (paromita98/RECONSTRUCTION-OF-GENOME-SCALE-METABOLIC-MODEL), a genome-scale metabolic model of Isoalcanivorax pacificus: 21 reactions and 8 genes.

1. Acetyl-CoA:acetyl-CoA C-acetyltransferase, EC 2.3.1.16, 2.3.1.9
   2 Acetyl-CoA <-> CoA + Acetoacetyl-CoA  (cytosol)
   Genes: NZ_CP004387_1_1227813_1226635 or NZ_CP004387_1_124381_123227 or NZ_CP004387_1_2464386_2463169 or NZ_CP004387_1_2850928_2852100 or NZ_CP004387_1_2972515_2971325

2. (S)-3-Hydroxybutanoyl-CoA:NAD+ oxidoreductase, EC 1.1.1.35
   NAD + (S)-3-Hydroxybutyryl-CoA <-> H+ + NADH + Acetoacetyl-CoA  (cytosol)
   Genes: NZ_CP004387_1_2463094_2461097 or NZ_CP004387_1_2848754_2850901

3. butanoyl-CoA:acetyl-CoA C-butanoyltransferase, EC 2.3.1.16
   Acetyl-CoA + Butyryl-CoA <-> CoA + 3-Oxohexanoyl-CoA  (cytosol)

4. (S)-Hydroxyhexanoyl-CoA:NAD+ oxidoreductase, EC 1.1.1.35
   NAD + (S)-Hydroxyhexanoyl-CoA <-> H+ + NADH + 3-Oxohexanoyl-CoA  (cytosol)
   Genes: NZ_CP004387_1_2463094_2461097 or NZ_CP004387_1_2848754_2850901

5. (S)-3-Hydroxyhexadecanoyl-CoA:NAD+ oxidoreductase, EC 1.1.1.35
   NAD + (S)-3-Hydroxyhexadecanoyl-CoA <-> H+ + NADH + 3-Oxopalmitoyl-CoA  (cytosol)
   Genes: NZ_CP004387_1_2463094_2461097 or NZ_CP004387_1_2848754_2850901

6. (S)-3-Hydroxydodecanoyl-CoA:NAD+ oxidoreductase, EC 1.1.1.35
   NAD + (S)-3-Hydroxydodecanoyl-CoA <-> H+ + NADH + 3-Oxododecanoyl-CoA  (cytosol)
   Genes: NZ_CP004387_1_2463094_2461097 or NZ_CP004387_1_2848754_2850901

7. (S)-Hydroxydecanoyl-CoA:NAD+ oxidoreductase, EC 1.1.1.35
   NAD + (S)-Hydroxydecanoyl-CoA <-> H+ + NADH + 3-Oxodecanoyl-CoA  (cytosol)
   Genes: NZ_CP004387_1_2463094_2461097 or NZ_CP004387_1_2848754_2850901

8. (S)-Hydroxyoctanoyl-CoA:NAD+ oxidoreductase, EC 1.1.1.35
   NAD + (S)-Hydroxyoctanoyl-CoA <-> H+ + NADH + 3-Oxooctanoyl-CoA  (cytosol)
   Genes: NZ_CP004387_1_2463094_2461097 or NZ_CP004387_1_2848754_2850901

9. 3alpha,7alpha,24-trihydroxy-5beta-cholestanoyl-CoA:NAD+ oxidoreductase, EC 1.1.1.35
   NAD + 3alpha,7alpha,24-Trihydroxy-5beta-cholestanoyl-CoA <-> H+ + NADH + 3alpha,7alpha-Dihydroxy-5beta-24-oxocholestanoyl-CoA  (cytosol)
   Genes: NZ_CP004387_1_2463094_2461097 or NZ_CP004387_1_2848754_2850901

10. 3alpha,7alpha,12alpha,24-tetrahydroxy-5beta-cholestanoyl-CoA:NAD+ oxidoreductase, EC 1.1.1.35
   NAD + 3alpha,7alpha,12alpha,24-Tetrahydroxy-5beta-cholestanoyl-CoA <-> H+ + NADH + 3alpha,7alpha,12alpha-Trihydroxy-5beta-24-oxocholestanoyl-CoA  (cytosol)
   Genes: NZ_CP004387_1_2463094_2461097 or NZ_CP004387_1_2848754_2850901

11. 3alpha,7alpha,12alpha,24-tetrahydroxy-5beta-cholestanoyl-CoA:NAD+ oxidoreductase, EC 1.1.1.35
   NAD + (24R,25R)-3alpha,7alpha,12alpha,24-Tetrahydroxy-5beta-cholestan-26- oyl-CoA <-> H+ + NADH + 3alpha,7alpha,12alpha-Trihydroxy-5beta-24-oxocholestanoyl-CoA  (cytosol)
   Genes: NZ_CP004387_1_2463094_2461097 or NZ_CP004387_1_2848754_2850901

12. (3S)-3-Hydroxyacyl-CoA:NAD+ oxidoreductase, EC 1.1.1.35
   NAD + (Hydroxymethylphenyl)succinyl-CoA <-> H+ + NADH + Benzoylsuccinyl-CoA  (cytosol)
   Genes: NZ_CP004387_1_2463094_2461097 or NZ_CP004387_1_2848754_2850901

13. (S)-3-hydroxyacyl-CoA:NAD+ oxidoreductase, EC 1.1.1.35
   H+ + NADH + 3-Oxoadipyl-CoA -> NAD + (3S)-3-Hydroxyadipyl-CoA  (cytosol)
   Genes: NZ_CP004387_1_2463094_2461097 or NZ_CP004387_1_2848754_2850901

14. (3S)-3-Hydroxyacyl-CoA:NAD+ oxidoreductase, EC 1.1.1.35
   NAD + (S)-3-Hydroxyacyl-CoA <-> H+ + NADH + 3-Oxoacyl-CoA  (cytosol)
   Genes: NZ_CP004387_1_2463094_2461097 or NZ_CP004387_1_2848754_2850901

15. (S)-3-Hydroxytetradecanoyl-CoA:NAD+ oxidoreductase, EC 1.1.1.35
   H+ + NADH + 3-Oxotetradecanoyl-CoA -> NAD + (S)-3-Hydroxytetradecanoyl-CoA  (cytosol)
   Genes: NZ_CP004387_1_2463094_2461097 or NZ_CP004387_1_2848754_2850901

16. rxn07680, EC 1.1.1.35
   NAD + 3-Hydroxy-OPC8-CoA <-> H+ + NADH + 3-Oxo-OPC8-CoA  (cytosol)
   Genes: NZ_CP004387_1_2463094_2461097 or NZ_CP004387_1_2848754_2850901

17. rxn07684, EC 1.1.1.35
   NAD + 3-Hydroxy-OPC6-CoA <-> H+ + NADH + 3-Oxo-OPC6-CoA  (cytosol)
   Genes: NZ_CP004387_1_2463094_2461097 or NZ_CP004387_1_2848754_2850901

18. rxn07688, EC 1.1.1.35
   NAD + 3-Hydroxy-OPC4-CoA <-> H+ + NADH + 3-Oxo-OPC4-CoA  (cytosol)
   Genes: NZ_CP004387_1_2463094_2461097 or NZ_CP004387_1_2848754_2850901

19. 3-hydroxy-5-methylhex-4-enoyl-CoA:NAD+ oxidoreductase, EC 1.1.1.35
   NAD + 3-Hydroxy-5-methylhex-4-enoyl-CoA <-> H+ + NADH + 5-Methyl-3-oxo-4-hexenoyl-CoA  (cytosol)
   Genes: NZ_CP004387_1_2463094_2461097 or NZ_CP004387_1_2848754_2850901

20. 3-hydroxyacyl-CoA dehydrogenase (3-oxooctadecanoyl-CoA), EC 1.1.1.35
   NAD + (S)-3-Hydroxyoctadecanoyl-CoA -> H+ + NADH + 3-Oxostearoyl-CoA  (cytosol)
   Genes: NZ_CP004387_1_2463094_2461097 or NZ_CP004387_1_2848754_2850901

21. 3-Hydroxy-2-methylpropanoate:NAD+ oxidoreductase, EC 1.1.1.35
   NAD + (2R)-3-hydroxy-2-methylpropanoate <-> H+ + NADH + (2S)-2-methyl-3-oxopropanoate  (cytosol)
   Genes: NZ_CP004387_1_2463094_2461097 or NZ_CP004387_1_2848754_2850901 or NZ_CP004387_1_2837937_2837059

Subsystem: methyl tert-butyl ether degradation